Murein Biosynthesis in an organism or community that the file does not name
Subsystem of SRR9205555.asm1 (Gibbons-Lab/2021_microbiome_course_data), a genome-scale metabolic model of an organism or community that the file does not name. It holds 16 reactions and 9 genes.
The model file names no subsystems; reactions are grouped by the subsystem or pathway that their identifiers have in BiGG, VMH, KEGG or MetaCyc, so a group may be only a fragment of its pathway.

1. N-Acetylneuraminate pyruvate-lyase, EC 2.5.1.56
   N-Acetyl-D-mannosamine + H2O + Phosphoenolpyruvate ⇌ N-Acetylneuraminate + Phosphate  (cytosol)

2. Murein polymerizing transglycosylase
   2 Undecaprenyl-diphospho-N-acetylmuramoyl-(N-acetylglucosamine)-L-ala-D-glu-meso-2,6-diaminopimeloyl-D-ala-D-ala [cytosol] → 2 H+ [cytosol] + Two linked disacharide pentapeptide murein units (uncrosslinked, middle of chain) [periplasm] + 2 Undecaprenyl diphosphate [cytosol]
   Genes: k141_413_107 or k141_465_90 or k141_536_243 or k141_541_324 or (k141_413_107 and k141_465_90) or (k141_413_107 and k141_536_243) or (k141_413_107 and k141_541_324)

3. Murein crosslinking transpeptidase 1A:(A2pm->D-ala) (periplasm)
   Two linked disacharide pentapeptide murein units (uncrosslinked, middle of chain) → D-Alanine + Two disacharide linked murein units, pentapeptide crosslinked tetrapeptide (A2pm->D-ala) (middle of chain)  (periplasm)
   Genes: k141_352_25 or k141_413_111 or k141_536_243 or k141_541_324

4. Murein D,D-carboxypeptidase (murein5px4p) (periplasm), EC 3.4.16.4
   H2O + Two disacharide linked murein units, pentapeptide crosslinked tetrapeptide (A2pm->D-ala) (middle of chain) → D-Alanine + Two disacharide linked murein units, tetrapeptide corsslinked tetrapeptide (A2pm->D-ala) (middle of chain)  (periplasm)
   Genes: k141_70_93

5. Murein L,D-carboxypeptidase (murein5px4p) (periplasm), EC 3.4.17.13
   H2O + Two disacharide linked murein units, pentapeptide crosslinked tetrapeptide (A2pm->D-ala) (middle of chain) → D-Alanyl-D-alanine + Two disacharide linked murein units, tripeptide crosslinked tetrapeptide (A2pm->D-ala) (middle of chain)  (periplasm)
   Genes: k141_150_34

6. Murein crosslinking transpeptidase 1B:(A2pm->A2pm) (periplasm)
   Two linked disacharide pentapeptide murein units (uncrosslinked, middle of chain) → D-Alanyl-D-alanine + Two disacharide linked murein units, pentapeptide corsslinked tripeptide (A2pm->A2pm) (middle of chain)  (periplasm)
   Genes: k141_150_34 or k141_352_25 or k141_536_243 or k141_541_324

7. Murein L,D-carboxypeptidase (murein5px3p) (periplasm), EC 3.4.17.13
   H2O + Two disacharide linked murein units, pentapeptide corsslinked tripeptide (A2pm->A2pm) (middle of chain) → D-Alanyl-D-alanine + Two disacharide linked murein units, tripeptide crosslinked tripeptide (A2pm->A2pm) (middle of chain)  (periplasm)
   Genes: k141_150_34

8. Murein D,D-carboxypeptidase (murein5p5p) (periplasm), EC 3.4.16.4
   H2O + Two linked disacharide pentapeptide murein units (uncrosslinked, middle of chain) → D-Alanine + Two linked disacharide pentapeptide and tetrapeptide murein units (uncrosslinked, middle of chain)  (periplasm)
   Genes: k141_70_93

9. Murein D,D-carboxypeptidase (murein5p4p) (periplasm), EC 3.4.16.4
   H2O + Two linked disacharide pentapeptide and tetrapeptide murein units (uncrosslinked, middle of chain) → D-Alanine + Two linked disacharide tetrapeptide murein units (uncrosslinked, middle of chain)  (periplasm)
   Genes: k141_70_93

10. Murein L,D-carboxypeptidase (murein4p4p) (periplasm), EC 3.4.17.13
   H2O + Two linked disacharide tetrapeptide murein units (uncrosslinked, middle of chain) → D-Alanine + Two linked disacharide tetrapeptide and tripeptide murein units (uncrosslinked, middle of chain)  (periplasm)
   Genes: k141_150_34

11. Murein L,D-carboxypeptidase (murein4p3p) (periplasm), EC 3.4.17.13
   H2O + Two linked disacharide tetrapeptide and tripeptide murein units (uncrosslinked, middle of chain) → D-Alanine + Two linked disacharide tripeptide murein units (uncrosslinked, middle of chain)  (periplasm)
   Genes: k141_150_34

12. Murein L,D-carboxypeptidase (murein5p5p) (periplasm), EC 3.4.17.13
   H2O + Two linked disacharide pentapeptide murein units (uncrosslinked, middle of chain) → D-Alanyl-D-alanine + Two linked disacharide pentapeptide and tripeptide murein units (uncrosslinked, middle of chain)  (periplasm)
   Genes: k141_150_34

13. Murein D,D-carboxypeptidase (murein5p3p) (periplasm), EC 3.4.16.4
   H2O + Two linked disacharide pentapeptide and tripeptide murein units (uncrosslinked, middle of chain) → D-Alanine + Two linked disacharide tetrapeptide and tripeptide murein units (uncrosslinked, middle of chain)  (periplasm)
   Genes: k141_70_93

14. Murein polymerizing transglycosylase 2 (three linked units)
   Two linked disacharide pentapeptide murein units (uncrosslinked, middle of chain) [periplasm] + Undecaprenyl-diphospho-N-acetylmuramoyl-(N-acetylglucosamine)-L-ala-D-glu-meso-2,6-diaminopimeloyl-D-ala-D-ala [cytosol] → H+ [cytosol] + Three linked disacharide pentapeptide murein units (uncrosslinked, middle of chain) [periplasm] + Undecaprenyl diphosphate [cytosol]
   Genes: k141_413_107 or k141_465_90 or k141_494_68 or k141_536_243 or k141_541_324 or (k141_413_107 and k141_465_90) or (k141_413_107 and k141_536_243) or (k141_413_107 and k141_541_324)

15. Murein crosslinking transpeptidase 1A:(A2pm->D-ala) (periplasm)
   Three linked disacharide pentapeptide murein units (uncrosslinked, middle of chain) → 2 D-Alanine + Three disacharide linked murein units (pentapeptide crosslinked tetrapeptide (A2pm->D-ala) tetrapeptide corsslinked tetrapeptide (A2pm->D-ala)) (middle of chain)  (periplasm)
   Genes: k141_352_25 or k141_413_111 or k141_536_243 or k141_541_324

16. Murein D,D-carboxypeptidase (murein5px4px4p) (periplasm), EC 3.4.16.4
   H2O + Three disacharide linked murein units (pentapeptide crosslinked tetrapeptide (A2pm->D-ala) tetrapeptide corsslinked tetrapeptide (A2pm->D-ala)) (middle of chain) → D-Alanine + Three disacharide linked murein units (tetrapeptide crosslinked tetrapeptide (A2pm->D-ala) & tetrapeptide corsslinked tetrapeptide (A2pm->D-ala)) (middle of chain)  (periplasm)
   Genes: k141_70_93

Genes: k141_352_25, k141_413_111, k141_536_243, k141_541_324, k141_150_34, k141_70_93, k141_413_107, k141_465_90, k141_494_68